One subsystem of Path2Models BMID000000142136, a genome-scale metabolic model of Mycobacterium tuberculosis (strain CCDC5180): 1 reaction and 1 gene.
The model assigns no subsystems; reactions are grouped by the KEGG pathway of their KEGG reaction, so a group may be only a fragment of its pathway. Arrows are two-way because the pipeline did not curate directions.

- H(+) + S-adenosyl-L-homocysteine + 3-methoxytyramine <-> S-adenosyl-L-methionine + dopamine in the intracellular. S-Adenosyl-L-methionine:catechol O-methyltransferase (EC 2.1.1.6), encoded by CCDC5180_1563.

Subsystem: Betalain biosynthesis